bin_015 (David-Lee86/min-com-choc): reactive oxygen species degradation
Organism: an organism or community that the file does not name
4 reactions and 4 genes.

- 2 glutathione + hydrogen peroxide → glutathione disulfide + 2 H2O in the cytosol. Glutathione:hydrogen-peroxide oxidoreductase, encoded by bin_015_contig1_223000_223818_-.
- 2 hydrogen peroxide → 2 H2O + dioxygen in the cytosol. hydrogen-peroxide:hydrogen-peroxide oxidoreductase, encoded by bin_015_contig11_84770_86263_+.
- 2 superoxide + 2 H+ → hydrogen peroxide + dioxygen in the cytosol. Superoxide:superoxide oxidoreductase, encoded by (bin_015_contig1_100297_100686_-) or (bin_015_contig1_100707_100907_-).
- hydrogen peroxide + Fe2+ → hydroxyl radical + OH- + Fe3+ in the cytosol. Fenton reaction, no gene assigned.